Phenylalanine metabolism in Pseudoxanthomonas suwonensis (strain 11-1)
Subsystem of Path2Models BMID000000141659, a genome-scale metabolic model of Pseudoxanthomonas suwonensis (strain 11-1). It holds 14 reactions and 12 genes.
The model assigns no subsystems; reactions are grouped by the KEGG pathway of their KEGG reaction, so a group may be only a fragment of its pathway. Arrows are two-way because the pipeline did not curate directions.

reaction | equation | compartment | EC | gene rule | PMID
R02601 | H2O + 2-Hydroxy-2,4-pentadienoate ⇌ 4-hydroxy-2-oxopentanoate | intracellular | 4.2.1.-, 4.2.1.80 | Psesu_0023 | -
L-Phenylalanine:2-oxoglutarate aminotransferase | 2-oxoglutarate + L-phenylalanine ⇌ keto-phenylpyruvate + L-glutamate | intracellular | 2.6.1.1, 2.6.1.24, 2.6.1.42, 2.6.1.5, 2.6.1.57, 2.6.1.58, 2.6.1.60, 2.6.1.7, 2.6.1.9 | Psesu_0039 or Psesu_1735 or Psesu_1818 | -
Phenylpyruvate:oxygen oxidoreductase (hydroxylating,decarboxylating) | CO(2) + (2-hydroxyphenyl)acetate ⇌ keto-phenylpyruvate + dioxygen | intracellular | 1.13.11.27 | Psesu_2516 | -
trans-cinnamate,NADH:oxygen oxidoreductase (2,3-hydroxylating) | H(+) + NADH(2-) + dioxygen + (2E)-3-phenylprop-2-enoate ⇌ (2E)-3-(cis-5,6-dihydroxycyclohexa-1,3-dien-1-yl)prop-2-enoate + NAD(+) | intracellular | 1.14.12.19 | Psesu_1094 | -
3-phenylpropanoate,NADH:oxygen oxidoreductase (2,3-hydroxylating) | H(+) + NADH(2-) + 3-phenylpropionate + dioxygen ⇌ 3-(cis-5,6-dihydroxycyclohexa-1,3-dienyl)propanoate + NAD(+) | intracellular | 1.14.12.19 | Psesu_1094 | -
(S)-3-hydroxyacyl-CoA:NAD+ oxidoreductase | H(+) + NADH(2-) + 3-oxoadipyl-CoA(5-) ⇌ 3-hydroxyadipyl-CoA + NAD(+) | intracellular | 1.1.1.157, 1.1.1.35 | Psesu_1994 | -
(3S)-3-hydroxyacyl-CoA hydro-lyase | H2O + 2,3-didehydroadipoyl-CoA ⇌ 3-hydroxyadipyl-CoA | intracellular | 4.2.1.17 | Psesu_1994 | -
L-phenylalanine:NAD+ oxidoreductase (deaminating) | H2O + NAD(+) + L-phenylalanine ⇌ H(+) + NADH(2-) + NH4(+) + keto-phenylpyruvate | intracellular | 1.4.1.20, 1.4.1.9 | Psesu_0039 or Psesu_1735 or Psesu_1818 | -
D-phenylalanine:acceptor oxidoreductase (deaminating) | H2O + D-phenylalanine zwitterion + an oxidized electron acceptor ⇌ NH4(+) + keto-phenylpyruvate + AH2 | intracellular | 1.4.99.1 | Psesu_0291 or Psesu_2211 | -
L-Phenylalanine:oxygen oxidoreductase (deaminating) | H2O + dioxygen + L-phenylalanine ⇌ NH4(+) + keto-phenylpyruvate + hydrogen peroxide | intracellular | 1.4.3.2 | Psesu_0039 or Psesu_1735 or Psesu_1818 | -
L-phenylalanine:pyruvate aminotransferase | pyruvate + L-phenylalanine ⇌ keto-phenylpyruvate + L-alanine zwitterion | intracellular | 2.6.1.58 | Psesu_0039 or Psesu_1735 or Psesu_1818 | -
L-Phenylalanine,tetrahydrobiopterin:oxygen oxidoreductase (4-hydroxylating) | 5,6,7,8-tetrahydrobiopterin + dioxygen + L-phenylalanine ⇌ H2O + D-erythro-7,8-dihydrobiopterin + L-tyrosine zwitterion | intracellular | 1.14.16.1 | Psesu_0042 | -
L-Phenylalanine:oxygen 2-oxidoreductase (decarboxylating) | dioxygen + L-phenylalanine ⇌ CO(2) + 2-phenylacetamide | intracellular | 1.11.1.21, 1.11.1.7 | Psesu_1006 | -
Succinyl-CoA:acetyl-CoA C-acyltransferase | CoA + 3-oxoadipyl-CoA(5-) ⇌ acetyl-CoA(4-) + succinyl-CoA(5-) | intracellular | 2.3.1.-, 2.3.1.16, 2.3.1.174 | Psesu_1391 | -